Reactions with no subsystem in an organism or community that the file does not name
Subsystem of model (aimeepotter/Gc_GENRE_2022), a genome-scale metabolic model of an organism or community that the file does not name. It holds 30 reactions and 30 genes.

- 2-Oxoglutarate + H + Nicotinamide-adenine-dinucleotide-phosphate--reduced + Ammonium -> L-Glutamate + H2O + Nicotinamide-adenine-dinucleotide-phosphate in the cytosol. GLUDy1, encoded by NGO1358.
- 0.000223 10-Formyltetrahydrofolate [cytosol] + 0.000223 2-Octaprenyl-6-hydroxyphenol [cytosol] + 0.801362 L-Alanine [cytosol] + 0.000223 S-Adenosyl-L-methionine [cytosol] + 0.326224 L-Arginine [cytosol] + 0.25161 L-Asparagine [cytosol] + 0.328506 L-Aspartate [cytosol] + 52.84 ATP [cytosol] + 0.004737 Calcium [cytosol] + 0.004737 Chloride [cytosol] + 0.000576 Coenzyme-A [cytosol] + 0.003158 Co2 [cytosol] + 0.112753 CTP [cytosol] + 0.003158 Cu2 [cytosol] + 0.0606916 L-Cysteine [cytosol] + 0.019366 dATP [cytosol] + 0.0205434 dCTP [cytosol] + 0.0205434 dGTP [cytosol] + 0.019366 dTTP [cytosol] + 0.000223 Flavin-adenine-dinucleotide-oxidized [cytosol] + 0.007106 Fe2 [cytosol] + 0.007106 Fe3 [cytosol] + 0.246224 L-Glutamine [cytosol] + 0.417927 L-Glutamate [cytosol] + 0.632003 Glycine [cytosol] + 0.112753 GTP [cytosol] + 0.101131 L-Histidine [cytosol] + 0.2919 L-Isoleucine [cytosol] + 0.1776 potassium [cytosol] + 0.472627 L-Leucine [cytosol] + 0.0129924 los_GC [cytosol] + 0.351058 L-Lysine [cytosol] + 0.102311 L-Methionine [cytosol] + 0.007895 magnesium [cytosol] + 0.000223 5-10-Methylenetetrahydrofolate [cytosol] + 0.003158 Mn2 [cytosol] + 0.003158 Molybdate-MoO4 [cytosol] + 0.008334 three-linked-disacharide-tetrapeptide-murein-units-uncrosslinked-middle-of-chain-O-acytelated [periplasm] + 0.005556 three-disacharide-linked-murein-units-tetrapeptide-crosslinked-tetrapeptide-A2pm-D-ala--tetrapeptide-corsslinked-tetrapeptide-A2pm-D-ala--middle-of-chain-O_acytelated [periplasm] + 0.001831 Nicotinamide-adenine-dinucleotide [cytosol] + 0.000447 Nicotinamide-adenine-dinucleotide-phosphate [cytosol] + 0.11843 Ammonium [cytosol] + 0.000503555 1-2-didodecanoyl-sn-glycerol-3-phosphate [periplasm] + 0.000371732 1-2-ditetradec-7-enoyl-sn-glycerol-3-phosphate [periplasm] + 0.00207597 1-2-dihexadecanoyl-sn-glycerol-3-phosphate [periplasm] + 0.00564538 1-2-dihexadec-trans-9-enoyl-sn-glycerol-3-phosphate [periplasm] + 0.000290081 1-2-dioctadecanoyl-sn-glycerol-3-phosphate [periplasm] + 0.00216477 1-2-dioctadec-7-enoyl-sn-glycerol-3-phosphate [periplasm] + 0.00234346 phosphatidylethanolamine-didodecanoyl-n-C120 [periplasm] + 0.00255983 phosphatidylethanolamine-ditetradecanoyl-n-C140 [periplasm] + 0.00821978 phosphatidylethanolamine-ditetradec-7-enoyl-n-C141 [periplasm] + 0.0557488 phosphatidylethanolamine-dihexadecanoyl-n-C160 [periplasm] + 0.0255682 Phosphatidylethanolamine (dihexadec-9enoyl, n-C16:1) [periplasm] + 0.00137835 phosphatidylethanolamine-dioctadecanoyl-n-C180 [periplasm] + 0.0102822 phosphatidylethanolamine-dioctadec-7-enoyl-n-C181 [periplasm] + 0.000703621 Phosphatidylglycerol-didodecanoyl-n-C120 [periplasm] + 3.03208e-05 Phosphatidylglycerol-ditetradecanoyl-n-C140 [periplasm] + 0.00290596 Phosphatidylglycerol-ditetradec-7-enoyl-n-C141 [periplasm] + 0.0122304 Phosphatidylglycerol-dihexadecanoyl-n-C160 [periplasm] + 0.00862596 Phosphatidylglycerol-1-hexadec-trans-9-enoyl-2-octadeca-cis-7-enoyl-n-161a [periplasm] + 0.000418945 Phosphatidylglycerol-dioctadecanoyl-n-C180 [periplasm] + 0.00312454 Phosphatidylglycerol-dioctadec-7-enoyl-n-C181 [periplasm] + 0.199025 L-Phenylalanine [cytosol] + 0.000223 Protoheme [cytosol] + 0.24645 L-Proline [cytosol] + 0.000223 Pyridoxal-5-phosphate [cytosol] + 0.000223 Riboflavin [cytosol] + 0.298519 L-Serine [cytosol] + 0.000223 Siroheme [cytosol] + 0.003948 Sulfate [cytosol] + 0.000223 5-6-7-8-Tetrahydrofolate [cytosol] + 0.000223 Thiamine-diphosphate [cytosol] + 0.289017 L-Threonine [cytosol] + 0.0689481 L-Tryptophan [cytosol] + 0.14273 L-Tyrosine [cytosol] + 5.5e-05 Undecaprenyl-diphosphate [cytosol] + 0.108889 UTP [cytosol] + 0.43927 L-Valine [cytosol] + 0.003158 Zinc [cytosol] -> 52.84 ADP [cytosol] + Biomass: total [cytosol] + 52.84 H [cytosol] + 52.84 Phosphate [cytosol]. biomass, no gene assigned.
- heptosyl-heptosyl-kdo2-lipidA + UDP-N-acetyl-D-glucosamine -> glcNAc-heptosyl-heptosyl-kdo2-lipidA + UDP in the cytosol. GNAT1, encoded by NGO1354.
- galactosyl-inner-core-oligosaccharide-lipid-A, also mature lps, immunotype 8 + UDP-N-acetyl-D-glucosamine -> glcNAc-galactosyl-inner-core-oligosaccharide-lipid-A + UDP in the cytosol. GNAT2, encoded by NGO2158.
- glcNAc-galactosyl-inner-core-oligosaccharide-lipid-A + UDPgalactose -> H + los_GC + UDP in the cytosol. GALT2, encoded by NGO2156.
- 3 H2O + three-linked-disacharide-pentapeptide-murein-units-uncrosslinked-middle-of-chain -> 3 D-Alanine + three-linked-disacharide-tetrapeptide-murein-units-uncrosslinked-middle-of-chain in the periplasm. MDDCP6pp, encoded by NGO0327 or NGO0107 or NGO0443.
- D-Glucose-6-phosphate -> D-Glucose-1-phosphate in the cytosol. PGMT1, encoded by NGO0375.
- cis-hexadec-9-enoyl-acyl-carrier-protein-n-C161 -> trans-hexadec-9-enoyl-acyl-carrier-protein-n-C161 in the cytosol. T2HDECI, encoded by NGO1802.
- 1-hexadec-trans-9-enoyl-sn-glycerol-3-phosphate + trans-hexadec-9-enoyl-acyl-carrier-protein-n-C161 -> acyl-carrier-protein + 1-2-dihexadec-trans-9-enoyl-sn-glycerol-3-phosphate in the cytosol. AGPAT161a, encoded by NGO2069 or NGO0611.
- CTP + H + 1-2-dihexadec-trans-9-enoyl-sn-glycerol-3-phosphate -> cdp-1-hexadec-trans-9-enoyl-2-octadeca-cis-7-enoyl-sn-glycerol + Diphosphate in the cytosol. DASYN161a, encoded by NGO1798.
- cdp-1-hexadec-trans-9-enoyl-2-octadeca-cis-7-enoyl-sn-glycerol + Glycerol-3-phosphate -> CMP + H + Phosphatidylglycerophosphate-1-hexadec-trans-9-enoyl-2-octadeca-cis-7-enoyl-n-161a in the cytosol. PGSA161a, encoded by NGO1247.
- H2O + Phosphatidylglycerophosphate-1-hexadec-trans-9-enoyl-2-octadeca-cis-7-enoyl-n-161a -> Phosphatidylglycerol-1-hexadec-trans-9-enoyl-2-octadeca-cis-7-enoyl-n-161a + Phosphate in the cytosol. PGPP161a, encoded by NGO1574.
- cdp-1-hexadec-trans-9-enoyl-2-octadeca-cis-7-enoyl-sn-glycerol + L-Serine -> CMP + H + Phosphatidylserine (dihexadec-9-enoyl, n-C16:1) in the cytosol. PSSA161a, encoded by NGO0586.
- H + Phosphatidylserine (dihexadec-9-enoyl, n-C16:1) -> CO2 + Phosphatidylethanolamine (dihexadec-9enoyl, n-C16:1) in the cytosol. PSD161a, encoded by NGO1206.
- Glycerol-3-phosphate + trans-hexadec-9-enoyl-acyl-carrier-protein-n-C161 -> 1-hexadec-trans-9-enoyl-sn-glycerol-3-phosphate + acyl-carrier-protein in the cytosol. G3PAT161ab, encoded by Orphan.
- trans-Tetradec-2-enoyl-acyl-carrier-protein -> cis-Tetradec-3-enoyl-acyl-carrier-protein in the cytosol. T2MRSI, encoded by NGO1804.
- cis-Tetradec-3-enoyl-acyl-carrier-protein + H + Malonyl-acyl-carrier-protein -> 3-oxo-cis-palm-5-eoyl-acyl-carrier-protein + acyl-carrier-protein + CO2 in the cytosol. 3OAS161a, encoded by NGO1763.
- 3-oxo-cis-palm-5-eoyl-acyl-carrier-protein + H + Nicotinamide-adenine-dinucleotide-phosphate--reduced -> 3hcpalm5eACP + Nicotinamide-adenine-dinucleotide-phosphate in the cytosol. 3OAR161x, encoded by NGO2163 or NGO2163.
- 3hcpalm5eACP -> H2O + Abbreviated name t3c5palmeACP_c trans-3-cis-5-palmitoleoyl-acyl-carrier-protein t3c5palmeACP_c trans-3-cis-5-palmitoleoyl-acyl-carrier-protein Name: Full name, dtype: object in the cytosol. 3HAD161x, encoded by NGO1804.
- H + Nicotinamide-adenine-dinucleotide--reduced + Abbreviated name t3c5palmeACP_c trans-3-cis-5-palmitoleoyl-acyl-carrier-protein t3c5palmeACP_c trans-3-cis-5-palmitoleoyl-acyl-carrier-protein Name: Full name, dtype: object -> cis-hexadec-5-enoyl-acyl-carrier-protein-n-C161 + Nicotinamide-adenine-dinucleotide in the cytosol. EAR161a, encoded by NGO1666.
- cis-hexadec-5-enoyl-acyl-carrier-protein-n-C161 + H + Malonyl-acyl-carrier-protein -> 3-oxo-cis-vacc-7-enoyl-acyl-carrier-protein + acyl-carrier-protein + CO2 in the cytosol. 3OAS181a, encoded by NGO1763.
- 3-oxo-cis-vacc-7-enoyl-acyl-carrier-protein + H + Nicotinamide-adenine-dinucleotide-phosphate--reduced -> R-3-hydroxy-cis-vacc-7-enoyl-acyl-carrier-protein + Nicotinamide-adenine-dinucleotide-phosphate in the cytosol. 3OAR181x, encoded by NGO2163 or NGO2163.
- R-3-hydroxy-cis-vacc-7-enoyl-acyl-carrier-protein -> H2O + trans-3-cis-7-vacceoyl-acyl-carrier-protein in the cytosol. 3HAD181a, encoded by NGO1804.
- Glyceraldehyde-3-phosphate + Nicotinamide-adenine-dinucleotide + Phosphate -> 3-Phospho-D-glyceroyl-phosphate + H + Nicotinamide-adenine-dinucleotide--reduced in the cytosol. GAPD2, encoded by NGO1931.
- ATP + Formate + 5-6-7-8-Tetrahydrofolate -> 10-Formyltetrahydrofolate + ADP + Phosphate in the cytosol. THFL, encoded by NGO0062.
- H + Nicotinamide-adenine-dinucleotide-phosphate--reduced + Oxidized-thioredoxin -> Nicotinamide-adenine-dinucleotide-phosphate + Reduced-thioredoxin in the cytosol. TRDR2, encoded by NGO0580 and NGO2124. MetaNetX MNXR104922.
- Pyruvate + L-Valine -> 3-Methyl-2-oxobutanoate + L-Alanine in the cytosol. VPAMT, encoded by NGO0082.
- 5-Phospho-alpha-D-ribose-1-diphosphate + Xanthine -> H + Diphosphate + Xanthosine-5-phosphate in the cytosol. XPRT, encoded by NGO2035.
- Hydrogen-peroxide + 2 H -> 2 H2O in the cytosol. Cytochrome C Peroxidase, encoded by NGO1769 and NGO0994.
- glcgnahhlipa + UDPglucose -> galglcgnahhlipa + H + UDP in the cytosol. GALT3, encoded by NGO2072.

Genes: NGO1804, NGO2163, NGO1763, NGO2069, NGO0611, NGO1798, NGO1666, Orphan, NGO2156, NGO1931, NGO1358, NGO1354, NGO2158, NGO0327, NGO0107, NGO0443, NGO0375, NGO1574, NGO1247, NGO1206, NGO0586, NGO1802, NGO0062, NGO0580, NGO2124, NGO0082, NGO2035, NGO1769, NGO0994, NGO2072